145 (SBRG/bigg_models): Murein Recycling
Organism: an organism or community that the file does not name
38 reactions and 29 genes.

- D-Alanyl-D-alanine + H2O → 2 D-Alanine in the cytosol. D-alanine-D-alanine dipeptidase (EC 3.4.13.22), encoded by ECs2092.
- two disacharide linked murein units, tripeptide crosslinked tetrapeptide (A2pm->D-ala) (middle of chain) + H2O → two linked disacharide tetrapeptide and tripeptide murein units (uncrosslinked, middle of chain) in the periplasm. Murein D,D-endopeptidase (murein3px4p) (periplasm), encoded by ECs4061 or ECs3212 or ECs3021.
- two linked disacharide tetrapeptide and tripeptide murein units (uncrosslinked, middle of chain) → N-Acetyl-D-glucosamine(anhydrous)N-Acetylmuramyl-tripeptide + N-Acetyl-D-glucosamine(anhydrous)N-Acetylmuramyl-tetrapeptide in the periplasm. Murein lytic transglycosylase (murein4p3p) (periplasm), encoded by ECs1687 or ECs3424 or ECs3839 or ECs5350 or ECs3673 or ECs3558.
- H2O + N-Acetyl-D-glucosamine(anhydrous)N-Acetylmuramyl-tripeptide → L-alanine-D-glutamate-meso-2,6-diaminoheptanedioate + N-Acetyl-D-glucosamine(anhydrous)N-Acetylmuramic acid in the periplasm. N-Acetyl-D-glucosamine(anhydrous)N-Acetylmuramyl-tripeptide amidase (periplasm), encoded by ECs3306 or ECs3674 or ECs5145.
- L-alanine-D-glutamate-meso-2,6-diaminoheptanedioate [periplasm] + H2O [cytosol] + ATP [cytosol] → Phosphate [cytosol] + L-alanine-D-glutamate-meso-2,6-diaminoheptanedioate [cytosol] + H+ [cytosol] + ADP [cytosol]. Tripeptide (LalaDgluMdap) transport via ABC system (periplasm), encoded by ECs1911 and ECs1744 and ECs1745 and ECs1746 and ECs1747.
- L-alanine-D-glutamate-meso-2,6-diaminoheptanedioate + H2O → L-alanine-D-glutamate + meso-2,6-Diaminoheptanedioate in the cytosol. L-alanyl-gamma-D-glutamyl-meso-diaminopimelate hydrolase, encoded by ECs1905.
- L-alanine-D-glutamate ⇌ L-alanine-L-glutamate in the cytosol. L-alanyl-gamma-glutamate epimerase (EC 5.1.1.20), encoded by ECs1904.
- H2O + L-alanine-L-glutamate → L-Alanine + L-Glutamate in the cytosol. L-alanyl-gamma-L-glutamate peptidase (EC 3.4.13.18), encoded by ECs0264.
- L-alanine-D-glutamate-meso-2,6-diaminoheptanedioate + ATP + UDP-N-acetylmuramate → UDP-N-acetylmuramoyl-L-alanyl-D-gamma-glutamyl-meso-2,6-diaminopimelate + Phosphate + H+ + ADP in the cytosol. UDP-N-acetylmuramate:L-alanyl-gamma-D-glutamyl-meso-diaminopimelate ligase, encoded by ECs5210.
- H+ [periplasm] + N-Acetyl-D-glucosamine(anhydrous)N-Acetylmuramic acid [periplasm] → H+ [cytosol] + N-Acetyl-D-glucosamine(anhydrous)N-Acetylmuramic acid [cytosol]. GlcNAc-anhMurNAc transport in via proton symport (periplasm), encoded by ECs0487.
- H2O + N-Acetyl-D-glucosamine(anhydrous)N-Acetylmuramic acid → N-Acetyl-D-glucosamine + 1,6-anhydrous-N-Acetylmuramate in the cytosol. N-Acetyl-D-glucosamine(anhydrous)N-Acetylmuramyl beta -1,4-N-acetylglucosaminidase, encoded by ECs1485.
- N-Acetyl-D-glucosamine + ATP → N-Acetyl-D-glucosamine 6-phosphate + H+ + ADP in the cytosol. N-acetylglucosamine kinase (EC 2.7.1.59), encoded by ECs1497.
- H2O + 1,6-anhydrous-N-Acetylmuramate + ATP → N-acetylmuramate 6-phosphate + H+ + ADP in the cytosol. 1,6-anhydrous-N-Acetylmuramate kinase, encoded by ECs2349.
- N-Acetyl-D-glucosamine(anhydrous)N-Acetylmuramyl-tripeptide [periplasm] + H+ [periplasm] → H+ [cytosol] + N-Acetyl-D-glucosamine(anhydrous)N-Acetylmuramyl-tripeptide [cytosol]. GlcNAc-anhMurNAc tripeptide transport in via proton symport (periplasm), encoded by ECs0487.
- H2O + N-Acetyl-D-glucosamine(anhydrous)N-Acetylmuramyl-tripeptide → N-Acetyl-D-glucosamine(anhydrous)N-Acetylmuramic acid + L-alanine-D-glutamate-meso-2,6-diaminoheptanedioate in the cytosol. N-Acetyl-D-glucosamine(anhydrous)N-Acetylmuramyl-tripeptide amidase, encoded by ECs0114.
- N-Acetyl-D-glucosamine(anhydrous)N-Acetylmuramyl-tripeptide + H2O → 1,6-anhydrous-N-Acetylmuramyl-tripeptide + N-Acetyl-D-glucosamine in the cytosol. N-Acetyl-D-glucosamine(anhydrous)N-Acetylmuramyl-tripeptide beta -1,4-N-acetylglucosaminidase, encoded by ECs1485.
- 1,6-anhydrous-N-Acetylmuramyl-tripeptide + H2O → 1,6-anhydrous-N-Acetylmuramate + L-alanine-D-glutamate-meso-2,6-diaminoheptanedioate in the cytosol. Anhydrous-N-Acetylmuramyl-tripeptide amidase, encoded by ECs0114.
- H2O + N-Acetyl-D-glucosamine(anhydrous)N-Acetylmuramyl-tetrapeptide → L-alanine-D-glutamate-meso-2,6-diaminoheptanedioate-D-alanine + N-Acetyl-D-glucosamine(anhydrous)N-Acetylmuramic acid in the periplasm. N-Acetyl-D-glucosamine(anhydrous)N-Acetylmuramyl-tetrapeptide amidase (periplasm), encoded by ECs3306 or ECs3674 or ECs5145.
- L-alanine-D-glutamate-meso-2,6-diaminoheptanedioate-D-alanine + H2O → D-Alanine + L-alanine-D-glutamate-meso-2,6-diaminoheptanedioate in the periplasm. Tetrapeptide L,D-carboxypeptidase (periplasm), no gene assigned.
- H2O [cytosol] + L-alanine-D-glutamate-meso-2,6-diaminoheptanedioate-D-alanine [periplasm] + ATP [cytosol] → Phosphate [cytosol] + L-alanine-D-glutamate-meso-2,6-diaminoheptanedioate-D-alanine [cytosol] + H+ [cytosol] + ADP [cytosol]. Tetrapeptide (LalaDgluMdapDala) transport via ABC system (periplasm), encoded by ECs1743 and ECs1744 and ECs1745 and ECs1746 and ECs1747.
- L-alanine-D-glutamate-meso-2,6-diaminoheptanedioate-D-alanine + H2O → L-alanine-D-glutamate-meso-2,6-diaminoheptanedioate + D-Alanine in the cytosol. Tetrapeptide L,D-carboxypeptidase, encoded by ECs1688.
- L-alanine-D-glutamate-meso-2,6-diaminoheptanedioate-D-alanine + UDP-N-acetylmuramate + ATP → Phosphate + H+ + ADP + UDP-N-acetylmuramoyl-L-alanyl-D-gamma-glutamyl-meso-2,6-diaminopimelate-D-alanine in the cytosol. UDP-N-acetylmuramate:L-alanyl-gamma-D-glutamyl-meso-diaminopimelate-D-alanine ligase, encoded by ECs5210.
- UDP-N-acetylmuramoyl-L-alanyl-D-gamma-glutamyl-meso-2,6-diaminopimelate-D-alanine + H2O → D-Alanine + UDP-N-acetylmuramoyl-L-alanyl-D-gamma-glutamyl-meso-2,6-diaminopimelate in the cytosol. UDP-N-acetylmuramoyl-L-alanyl-D-gamma-glutamyl-meso-2,6-diaminopimelate-D-alanine L,D-carboxypeptidase, encoded by ECs1688.
- H2O + N-Acetyl-D-glucosamine(anhydrous)N-Acetylmuramyl-tetrapeptide → N-Acetyl-D-glucosamine(anhydrous)N-Acetylmuramyl-tripeptide + D-Alanine in the periplasm. N-Acetyl-D-glucosamine(anhydrous)N-Acetylmuramyl-tetrapeptide L,D-carboxypeptidase (periplasmic), no gene assigned.
- N-Acetyl-D-glucosamine(anhydrous)N-Acetylmuramyl-tetrapeptide [periplasm] + H+ [periplasm] → N-Acetyl-D-glucosamine(anhydrous)N-Acetylmuramyl-tetrapeptide [cytosol] + H+ [cytosol]. GlcNAc-anhMurNAc tetrapeptide transport in via proton symport (periplasm), encoded by ECs0487.
- N-Acetyl-D-glucosamine(anhydrous)N-Acetylmuramyl-tetrapeptide + H2O → N-Acetyl-D-glucosamine(anhydrous)N-Acetylmuramic acid + L-alanine-D-glutamate-meso-2,6-diaminoheptanedioate-D-alanine in the cytosol. N-Acetyl-D-glucosamine(anhydrous)N-Acetylmuramyl-tetrapeptide amidase, encoded by ECs0114.
- H2O + N-Acetyl-D-glucosamine(anhydrous)N-Acetylmuramyl-tetrapeptide → D-Alanine + N-Acetyl-D-glucosamine(anhydrous)N-Acetylmuramyl-tripeptide in the cytosol. N-Acetyl-D-glucosamine(anhydrous)N-Acetylmuramyl-tetrapeptide L,D-carboxypeptidase, encoded by ECs1688.
- N-Acetyl-D-glucosamine(anhydrous)N-Acetylmuramyl-tetrapeptide + H2O → N-Acetyl-D-glucosamine + 1,6-anhydrous-N-Acetylmuramyl-tetrapeptide in the cytosol. N-Acetyl-D-glucosamine(anhydrous)N-Acetylmuramyl-tetrapeptide beta -1,4-N-acetylglucosaminidase, encoded by ECs1485.
- 1,6-anhydrous-N-Acetylmuramyl-tetrapeptide + H2O → L-alanine-D-glutamate-meso-2,6-diaminoheptanedioate-D-alanine + 1,6-anhydrous-N-Acetylmuramate in the cytosol. Anhydrous-N-Acetylmuramyl-tetrapeptide amidase, encoded by ECs0114.
- 1,6-anhydrous-N-Acetylmuramyl-tetrapeptide + H2O → 1,6-anhydrous-N-Acetylmuramyl-tripeptide + D-Alanine in the cytosol. Anhydrous-N-Acetylmuramyl-tetrapeptide L,D-carboxypeptidase, encoded by ECs1688.
- two disacharide linked murein units, pentapeptide crosslinked tetrapeptide (A2pm->D-ala) (middle of chain) + H2O → two linked disacharide pentapeptide and tetrapeptide murein units (uncrosslinked, middle of chain) in the periplasm. Murein D,D-endopeptidase (murein5px4p) (periplasm), encoded by ECs4061 or ECs3212 or ECs3021.
- three disacharide linked murein units (tetrapeptide crosslinked tetrapeptide (A2pm->D-ala) & tetrapeptide corsslinked tetrapeptide (A2pm->D-ala)) (middle of chain) + H2O → three disacharide linked murein units (tetrapeptide crosslinked tetrapeptide (A2pm->D-ala), one uncrosslinked tetrapaptide) (middle of chain) in the periplasm. Murein D,D-endopeptidase (murein4px4px4p) (periplasm), encoded by ECs4061 or ECs3212 or ECs3021.
- three disacharide linked murein units (tetrapeptide crosslinked tetrapeptide (A2pm->D-ala), one uncrosslinked tetrapaptide) (middle of chain) → two disacharide linked murein units, tetrapeptide corsslinked tetrapeptide (A2pm->D-ala) (middle of chain) + N-Acetyl-D-glucosamine(anhydrous)N-Acetylmuramyl-tetrapeptide in the periplasm. Murein lytic transglycosylase (murein4px4p4p) (periplasm), encoded by ECs3558 or ECs1687 or ECs3839 or ECs3424 or ECs5350 or ECs3673.
- two disacharide linked murein units, tetrapeptide corsslinked tetrapeptide (A2pm->D-ala) (middle of chain) + H2O → two linked disacharide tetrapeptide murein units (uncrosslinked, middle of chain) in the periplasm. Murein D,D-endopeptidase (murein4px4p) (periplasm), encoded by ECs4061 or ECs3212 or ECs3021.
- two linked disacharide tetrapeptide murein units (uncrosslinked, middle of chain) → 2 N-Acetyl-D-glucosamine(anhydrous)N-Acetylmuramyl-tetrapeptide in the periplasm. Murein lytic transglycosylase (murein4p4p) (periplasm), encoded by ECs3424 or ECs3839 or ECs5350 or ECs3673 or ECs3558 or ECs1687.
- two disacharide linked murein units, tripeptide crosslinked tripeptide (A2pm->A2pm) (middle of chain) + H2O → two linked disacharide tripeptide murein units (uncrosslinked, middle of chain) in the periplasm. Murein L,D-endopeptidase (murein3px3p) (periplasm), no gene assigned.
- two linked disacharide tripeptide murein units (uncrosslinked, middle of chain) → 2 N-Acetyl-D-glucosamine(anhydrous)N-Acetylmuramyl-tripeptide in the periplasm. Murein lytic transglycosylase (murein3p3p) (periplasm), encoded by ECs1687 or ECs3839 or ECs3424 or ECs5350 or ECs3673 or ECs3558.
- two disacharide linked murein units, pentapeptide corsslinked tripeptide (A2pm->A2pm) (middle of chain) + H2O → two linked disacharide pentapeptide and tripeptide murein units (uncrosslinked, middle of chain) in the periplasm. Murein L,D-endopeptidase (murein5px3p) (periplasm), no gene assigned.

Genes: ECs1911, ECs1744, ECs1745, ECs1746, ECs1747, ECs1688, ECs1743, ECs1497, ECs0114, ECs3306, ECs3674, ECs5145, ECs1485, ECs0487, ECs2092, ECs1904, ECs2349, ECs1905, ECs0264, ECs4061, ECs3212, ECs3021, ECs3424, ECs3839, ECs5350, ECs3673, ECs3558, ECs1687, ECs5210